Galactose metabolism in an organism or community that the file does not name
Subsystem of NP_bin_17_pep (JianfengLiu1/Biohydrogen_GEMs_iMeta), a genome-scale metabolic model of an organism or community that the file does not name. It holds 4 reactions and 4 genes.
The model file names no subsystems; reactions are grouped by the subsystem or pathway that their identifiers have in BiGG, VMH, KEGG or MetaCyc, so a group may be only a fragment of its pathway.

1. Galactose-6-phosphate isomerase
   D-Galactose 6-phosphate <-> D-Tagatose 6-phosphate  (cytosol)
   Genes: NP_bin_17_GM000764
   MetaNetX MNXR99928

2. CT6PT
   CTP + D-Tagatose 6-phosphate -> CDP + H+ + D-Tagatose 1,6-biphosphate  (cytosol)
   Genes: NP_bin_17_GM000644 or NP_bin_17_GM001494

3. UT6PT
   D-Tagatose 6-phosphate + UTP -> H+ + D-Tagatose 1,6-biphosphate + UDP  (cytosol)
   Genes: NP_bin_17_GM000644 or NP_bin_17_GM001494

4. Aldose 1-epimerase (galactose), EC 5.1.3.3
   Beta D-Galactose -> D-Galactose  (cytosol)
   Genes: NP_bin_17_GM001214
   Rhea 28675, 28676; MetaNetX MNXR99987